Reactions with no subsystem in Streptococcus mitis SK575
Subsystem of AGORA2 Streptococcus mitis SK575, a genome-scale metabolic model of Streptococcus mitis SK575, version 2.01. It holds 12 reactions and 11 genes.

1. ATP synthase (four protons for one ATP), EC 3.6.3.14
   ADP [cytosol] + 4 H+ [extracellular space] + phosphate [cytosol] → ATP [cytosol] + H2O [cytosol] + 3 H+ [cytosol]
   Genes: unknown gene and HMPREF1048_RS03735 and unknown genes and HMPREF1048_RS03740 and HMPREF1048_RS03720 and HMPREF1048_RS03725 and unknown gene and HMPREF1048_RS03730

2. Fe2 NAD oxidoreductase
   2 Fe2+ + H+ + NAD+ ⇌ 2 Fe3+ + NADH  (cytosol)
   Genes: HMPREF1048_RS04250

3. bio1
   0.0079397 10-Formyltetrahydrofolate + 0.0079397 2-Demethylmenaquinone 8 + 0.0079397 5-Methyltetrahydrofolate + 0.0079397 acyl carrier protein + 0.0018061 Peptidoglycan polymer (n subunits) + 0.0079397 Adenosylcobalamin + 0.0018061 Anteisoheptadecanoyllipoteichoic acid (n=24), linked, unsubstituted + 0.0018061 Anteisoheptadecanoyllipoteichoic acid (n=24), linked, N-acetyl-D-glucosamine + 0.0018061 Anteisoheptadecanoyllipoteichoic acid (n=24), linked, D-alanine substituted + 0.0018061 Anteisoheptadecanoyllipoteichoic acid (n=24), linked, glucose substituted + 0.26756 L-alanine + 0.0079397 S-Adenosyl-L-methionine + 0.1934 L-arginine + 0.14833 L-asparagine + 0.14833 L-aspartate + 41.2914 ATP + 0.0079397 calcium(2+) + 0.0079397 Chloride + 0.0085871 cardiolipin (tetraoctadecanoyl, n-C18:0) + 0.0085871 cardiolipin (14-methyl-hexadecanoyl, anteiso-C17) + 0.0085871 cardiolipin (15-methyl-hexadecanoyl, iso-C17) + 0.0079397 CoA + 0.0079397 Co2+ + 0.026124 CTP + 0.0079397 Cu2+ + 0.056954 L-cysteine + 0.016206 dATP + 0.01067 dCTP + 0.01067 dGTP + DNA replication + 0.016206 dTTP + 0.0079397 FAD + 0.0079397 Fe2+ + 0.0079397 Fe3+ + 0.261 L-glutamine + 0.261 L-glutamate + 0.40933 Glycine + 0.0018061 glycerol teichoic acid (n=45), linked, unsubstituted + 0.0018061 glycerol teichoic acid (n=45), linked, D-ala substituted + 0.0018061 glycerol teichoic acid (n=45), linked, glucose substituted + 0.0079397 Reduced glutathione + 0.042403 GTP + 41.257 H+ + 0.081948 L-histidine + 0.0018061 Isoheptadecanoyllipoteichoic acid (n=24), linked, unsubstituted + 0.0018061 Isoheptadecanoyllipoteichoic acid (n=24), linked, N-acetyl-D-glucosamine + 0.0018061 Isoheptadecanoyllipoteichoic acid (n=24), linked, D-alanine substituted + 0.0018061 Isoheptadecanoyllipoteichoic acid (n=24), linked, glucose substituted + 0.27043 L-isoleucine + 0.0079397 potassium + 0.34746 L-leucine + 0.3237 L-lysine + 0.1135 L-methionine + 0.0079397 magnesium + 0.0079397 Mn2+ + 0.0079397 Menaquinone 8 + 0.0079397 NAD+ + 0.0079397 NADP+ + 0.0085871 phosphatidylethanolamine (dioctadecanoyl, n-C18:0) + 0.0085871 Phosphatidylethanolamine (14-methyl-hexadecanoyl, anteiso-C17) + 0.0085871 Phosphatidylethanolamine (15-methyl-hexadecanoyl, iso-C17) + 0.0085871 Phosphatidylglycerol (dioctadecanoyl, n-C18:0) + 0.0085871 Phosphatidylglycerol (14-methyl-hexadecanoyl, anteiso-C17) + 0.0085871 Phosphatidylglycerol (15-methyl-hexadecanoyl, iso-C17) + 0.17619 L-phenylalanine + 0.0079397 Protoheme + 0.16103 L-proline + Protein biosynthesis + 0.0079397 Putrescine + 0.0079397 Pyridoxal 5-phosphate + 0.0079397 Ubiquinone-8 + 0.0079397 Riboflavin + RNA transcription + 0.21675 L-serine + 0.0079397 Siroheme + 0.0079397 sulfate + 0.0079397 Spermidine + 0.0018061 Stearoyllipoteichoic acid (n=24), linked, unsubstituted + 0.0018061 Stearoyllipoteichoic acid (n=24), linked, N-acetyl-D-glucosamine + 0.0018061 Stearoyllipoteichoic acid (n=24), linked, D-alanine substituted + 0.0018061 Stearoyllipoteichoic acid (n=24), linked, glucose substituted + 0.0018061 minor teichoic acid (acetylgalactosamine glucose phosphate, n=30) + 0.0079397 5,6,7,8-Tetrahydrofolate + 0.0079397 Thiamine diphosphate + 0.18684 L-threonine + 0.054496 L-tryptophan + 0.11104 L-tyrosine + 0.0018061 Undecaprenyl diphosphate + 0.028225 UTP + 0.30772 L-valine + 0.0079397 Zinc → 0.0072242 Peptidoglycan polymer (n-1 subunits) + 41.257 ADP + 0.0079397 apoprotein + Produced biomass + 0.0079397 Cobinamide + 0.0079397 5,6-Dimethylbenzimidazole + 45.354 H2O + 41.2491 phosphate + 0.1849 Diphosphate  (cytosol)

4. flavin reductase (NAD), EC 1.5.1.36, 1.5.1.41
   H+ + NADH + Riboflavin → NAD+ + Reduced riboflavin  (cytosol)
   Genes: HMPREF1048_RS10280

5. ferredoxin oxidoreductase, EC 1.18.1.2
   Reduced ferredoxin + NADP+ ⇌ Oxidized ferredoxin + H+ + NADPH  (cytosol)
   Genes: WP_000080995.1

6. NADH dehydrogenase (menaquinone-8 & 0 protons), EC 1.6.5.3
   H+ + Menaquinone 8 + NADH → Menaquinol 8 + NAD+  (cytosol)
   Genes: WP_000259257.1

7. NADH dehydrogenase (ubiquinone-8 ), EC 1.6.5.3
   H+ + NADH + Ubiquinone-8 → NAD+ + Ubiquinol-8  (cytosol)
   Genes: WP_000259257.1

8. NADH dehydrogenase (ubiquinone-8 & 3.5 protons), EC 1.6.5.3
   4.5 H+ [cytosol] + NADH [cytosol] + Ubiquinone-8 [cytosol] → 3.5 H+ [extracellular space] + NAD+ [cytosol] + Ubiquinol-8 [cytosol]
   Genes: WP_000036783.1

9. NADH dehydrogenase (menaquinone-8 & 2 protons), EC 1.6.5.3
   3 H+ [cytosol] + Menaquinone 8 [cytosol] + NADH [cytosol] → 2 H+ [extracellular space] + Menaquinol 8 [cytosol] + NAD+ [cytosol]
   Genes: WP_000036783.1

10. NADH dehydrogenase (demethylmenaquinone-8 & 2.8 protons), EC 1.6.5.3
   2-Demethylmenaquinone 8 [cytosol] + 3.8 H+ [cytosol] + NADH [cytosol] → 2-Demethylmenaquinol 8 [cytosol] + 2.8 H+ [extracellular space] + NAD+ [cytosol]
   Genes: WP_000036783.1

11. NADH dehydrogenase (demethylmenaquinone-8 & 0 protons), EC 1.6.5.3
   2-Demethylmenaquinone 8 + H+ + NADH → 2-Demethylmenaquinol 8 + NAD+  (cytosol)
   Genes: WP_000259257.1

12. sn-glycerol 3-phosphate:quinone oxidoreductase
   Glycerol 3-phosphate + Chinone ⇌ Dihydroxyacetone phosphate + Hydroquinone  (cytosol)
   Genes: WP_000745044.1